One subsystem of Gut microbiome atlas model msp_0706, a genome-scale metabolic model of Dorea sp. Marseille-P4003 (metagenomic species pangenome msp_0706): 16 reactions.
The model file names no subsystems; reactions are grouped by the subsystem or pathway that their identifiers have in BiGG, VMH, KEGG or MetaCyc, so a group may be only a fragment of its pathway.

- H2O + Chitobiose → 2 N-Acetyl-D-glucosamine in the cytosol. Hexosaminidase (EC 3.2.1.52), no gene assigned.
- H2O + N-Acetyl-D-glucosamine 6-phosphate → Acetate + D-Glucosamine phosphate in the cytosol. N-Acetyl-D-glucosamine-6-phosphate amidohydrolase (EC 3.5.1.25), no gene assigned.
- H2O + D-Glucosamine phosphate ⇌ NH3 + D-fructose-6-phosphate in the cytosol. D-Glucosamine-6-phosphate ketol-isomerase(deaminating) (EC 3.5.99.6), no gene assigned.
- D-Glucosamine1-phosphate ⇌ D-Glucosamine phosphate in the cytosol. D-Glucosamine 1-phosphate 1,6-phosphomutase (EC 5.4.2.10, 5.4.2.2), no gene assigned.
- N-Acetyl-D-glucosamine 6-phosphate ⇌ N-Acetylmannosamine 6-phosphate in the cytosol. N-Acetyl-D-glucosamine 6-phosphate 2-epimerase (EC 5.1.3.9), no gene assigned.
- H2O + Phosphoenolpyruvate + N-Acetylmannosamine 6-phosphate → Phosphate + H+ + N-Acetylneuraminate 9-phosphate in the cytosol. N-Acetylneuraminate 9-phosphate pyruvate-lyase (EC 2.5.1.56, 2.5.1.57), no gene assigned.
- CDP-glucose → H2O + CDP-4-dehydro-6-deoxy-D-glucose in the cytosol. CDPglucose 4,6-hydro-lyase (EC 4.2.1.45), no gene assigned.
- Acetyl-CoA + D-Glucosamine1-phosphate → CoA + H+ + N-Acetyl-D-glucosamine1-phosphate in the cytosol. Acetyl-CoA:D-glucosamine-1-phosphate N-acetyltransferase (EC 2.3.1.157, 2.3.1.4), no gene assigned.
- UTP + N-Acetyl-D-glucosamine1-phosphate ⇌ PPi + UDP-N-acetylglucosamine in the cytosol. UTP:N-acetyl-alpha-D-glucosamine-1-phosphate uridylyltransferase (EC 2.7.7.23), no gene assigned.
- UDP-N-acetylglucosamine ⇌ UDP-N-acetyl-D-mannosamine in the cytosol. UDP-N-acetyl-D-glucosamine 2-epimerase (EC 5.1.3.14), no gene assigned.
- H2O + UDP-N-acetyl-D-mannosamine → UDP + N-Acetyl-D-mannosamine in the cytosol. rxn01953 (EC 3.1.4.-, 5.1.3.14), no gene assigned.
- H2O + Phosphoenolpyruvate + N-Acetyl-D-mannosamine → Phosphate + H+ + Neu5Ac in the cytosol. N-Acetylneuraminate pyruvate-lyase (pyruvate-phosphorylating) (EC 2.5.1.56, 4.1.3.19), no gene assigned.
- Neu5Ac ⇌ Pyruvate + N-Acetyl-D-mannosamine in the cytosol. N-Acetylneuraminate pyruvate-lyase (EC 4.1.3.3), no gene assigned.
- UDP-N-acetylglucosamine + Phosphoenolpyruvate ⇌ Phosphate + H+ + UDP-N-acetylglucosamine enolpyruvate in the cytosol. Phosphoenolpyruvate:UDP-N-acetyl-D-glucosamine (EC 2.5.1.7), no gene assigned.
- NADH + H+ + UDP-N-acetylglucosamine enolpyruvate → NAD + UDP-MurNAc in the cytosol. UDP-N-acetylmuramate:NADP+ oxidoreductase (EC 1.1.1.158), no gene assigned.
- NADPH + H+ + UDP-N-acetylglucosamine enolpyruvate → NADP + UDP-MurNAc in the cytosol. UDP-N-acetylmuramate:NADP+ oxidoreductase (EC 1.1.1.158), no gene assigned.

Subsystem: Amino sugar and nucleotide sugar metabolism